Organism: Saccharomyces cerevisiae S288C
Source: YMDB

Reactions of these enzymes among the pathway's metabolites:
1. PA(10:0/16:1(9Z)) + Hydrogen Ion + Cytidine triphosphate => Pyrophosphate + CDP-DG(10:0/16:1(9Z)); enzyme: Phosphatidate cytidylyltransferase (CDS1), Phosphatidate cytidylyltransferase, mitochondrial (TAM41)
2. CDP-DG(10:0/16:1(9Z)) + Glycerol 3-phosphate => PGP(16:0/16:0) + Hydrogen Ion + Cytidine monophosphate; enzyme: CDP-diacylglycerol--glycerol-3-phosphate 3-phosphatidyltransferase (PGS1)
3. PGP(16:0/16:0) + water => phosphate + PG(16:0/16:0); enzyme: Phosphatidylglycerophosphatase GEP4, mitochondrial (GEP4)
4. PG(16:0/16:0) + CDP-DG(16:1(11Z)/26:0) => Cytidine monophosphate + Hydrogen Ion + CL(10:0/16:1(9Z)/16:1(11Z)/26:0); enzyme: Cardiolipin synthase (CRD1)
5. CL(10:0/16:1(9Z)/16:1(11Z)/26:0) => 1-MLCL(0:0/16:0/16:0/16:0); enzyme: Cld1p (N1P9W4)
6. 2-MLCL(16:0/16:0/16:0/0:0) => CL(10:0/16:1(9Z)/16:1(11Z)/26:0); enzyme: Taz1p (N1NWI7)

Proteins:
Probable 1-acyl-sn-glycerol-3-phosphate acyltransferase (SLC1, YDL052C, P33333); Glycerol-3-phosphate O-acyltransferase 1 (GPT1, YBL011W, P32784); Glycerol-3-phosphate O-acyltransferase 2 (GPT2, YKR067W, P36148); Lysophospholipid acyltransferase (ALE1, YOR175C, Q08548); CDP-diacylglycerol--glycerol-3-phosphate 3-phosphatidyltransferase (PGS1, YCL004W, P25578); Phosphatidate cytidylyltransferase (CDS1, YBR029C, P38221); Cardiolipin synthase (CRD1, YDL142C, Q07560); Lipase 5 (TGL5, YOR081C, Q12043); Lipase 4 (TGL4, YKR089C, P36165); Phosphatidylglycerophosphatase GEP4, mitochondrial (GEP4, YHR100C, P38812); Taz1p (N1NWI7); Cld1p (N1P9W4); Mitochondrial distribution and morphology protein 35 (MDM35, YKL053C-A, O60200); Mitochondrial distribution and morphology protein 10 (MDM10, YAL010C, P18409); Maintenance of mitochondrial morphology protein 1 (MMM1, YLL006W, P41800); Mitochondrial distribution and morphology protein 34 (MDM34, YGL219C, P53083); Phosphatidate cytidylyltransferase, mitochondrial (TAM41, YGR046W, P53230); Protein UPS1, mitochondrial (UPS1, YLR193C, Q05776); Lysophosphatidic acid:oleoyl-CoA acyltransferase 1 (LOA1, YPR139C, Q06508); Mitochondrial distribution and morphology protein 12 (MDM12, YOL009C, Q92328)

Metabolites:
Coenzyme A; Glycerol 3-phosphate; Pyrophosphate; LPA(16:0/0:0); Cytidine triphosphate; Palmityl-CoA; Dihydroxyacetone phosphate; Cytidine monophosphate; NADPH; NADP; hexadec-2-enoyl-CoA; palmitoyl-CoA; hydron; water; phosphate; PA(16:0/16:1(9Z)); CL(10:0/16:1(9Z)/16:1(11Z)/26:0); 1-MLCL(0:0/16:0/16:0/16:0); 2-MLCL(16:0/16:0/16:0/0:0); CDP-DG(10:0/16:1(9Z)); CDP-DG(16:1(11Z)/26:0); PA(10:0/16:1(9Z)); PGP(16:0/16:0); PG(16:0/16:0); Glycerone phosphate

Pathway: Cardiolipin Biosynthesis CL(10:0/16:1(9Z)/16:1(11Z)/26:0) (PW005483)